One subsystem of Prevotella copri CB7, DSM 18205 (cgj-tang/MAMBO_MCMC_run), a genome-scale metabolic model of Segatella copri DSM 18205: 7 reactions and 20 genes.
The model file names no subsystems; reactions are grouped by the subsystem or pathway that their identifiers have in BiGG, VMH, KEGG or MetaCyc, so a group may be only a fragment of its pathway.

reaction | equation | compartment | EC | gene rule | PMID
S-adenosylhomocysteine nucleosidase reversible | S-Adenosyl-L-homocysteine + H2O ⇌ Adenine + S-Ribosyl-L-homocysteine | cytosol | 3.2.2.9 | 0000000.0.peg.332 or 0000000.0.peg.5123 | -
5-MethyltetrahydrofolateL-homocysteine S-methyltransferase | 5-Methyltetrahydrofolate + L-homocysteine ⇌ H+ + L-methionine + 5,6,7,8-Tetrahydrofolate | cytosol | 2.1.1.13 | 537011.5.peg.2075 or 537011.5.peg.3572 or 537011.5.peg.5079 or 537011.5.peg.73 | -
5 methyltetrahydropteroyltriglutamate homocysteine S methyltransferase | 5 Methyltetrahydropteroyltri L glutamate + L-homocysteine → L-methionine + Tetrahydropteroyltri L glutamate | cytosol | 2.1.1.14 | 537011.5.peg.1836 or 537011.5.peg.4582 | -
RE3009 | (2R,3S,4R,5R)-5-(6-amino-9H-purin-9-yl)-4-hydroxy-2-({[(sulfonatooxy)phosphinato]oxy}methyl)oxolan-3-yl phosphate + Reduced thioredoxin → 2 H+ + adenosine 3',5'-bismonophosphate(4-) + Sulfite + Oxidized thioredoxin | cytosol | - | 0000000.0.peg.2414 or 0000000.0.peg.3288 | -
cysteine synthase (Thiosulfate) | O-Acetyl-L-serine + Reduced thioredoxin + thiosulfate(2-) ⇌ acetate + L-cysteine + H+ + Sulfite + Oxidized thioredoxin | cytosol | 2.5.1.47 | 537011.5.peg.248 or 537011.5.peg.5388 | -
Serine acetyltransferase (EC 2.3.1.30) | Acetyl-CoA + L-serine → O-Acetyl-L-serine + CoA | cytosol | 2.3.1.30 | 537011.5.peg.1398 or 537011.5.peg.1624 or 537011.5.peg.3732 or 537011.5.peg.3964 or 537011.5.peg.4189 or 537011.5.peg.483 | -
L-serine ammonia-lyase Glycine, serine and threonine metabolism EC:4.3.1.17 | L-serine → Ammonium + pyruvate | cytosol | 4.3.1.17 | 0000000.0.peg.2371 or 0000000.0.peg.3060 | -

Subsystem: Methionine and cysteine metabolism